GDP-glucose biosynthesis in an organism or community that the file does not name
Subsystem of Cecum.out.p_ctg.gfa.seq.fa.len.circular.fa.120 (ParkinsonLab/ChickenGIT_modeling), a genome-scale metabolic model of an organism or community that the file does not name. It holds 5 reactions and 2 genes.

1. alpha-D-Glucose 1-phosphate 1,6-phosphomutase, EC 5.4.2.2, 2.7.5.1
   Glucose-1-phosphate ⇌ D-glucose-6-phosphate  (cytosol)
   Genes: Cecum_out_p_ctg_gfa_seq_fa_len_circular__662304_660985
   KEGG R08639; MetaNetX MNXR102548

2. D-Ribose 1,5-phosphomutase, EC 5.4.2.7, 2.7.5.6
   Ribose 1-phosphate ⇌ ribose-5-phosphate  (cytosol)
   Genes: Cecum_out_p_ctg_gfa_seq_fa_len_circular__662304_660985 or Cecum_out_p_ctg_gfa_seq_fa_len_circular__964261_965412
   MetaNetX MNXR106810

3. alpha-D-Hexose 1-phosphate 1,6-phosphomutase, EC 5.4.2.2, 2.7.5.1
   alpha-D-Hexose 1-phosphate ⇌ alpha-D-Hexose 6-phosphate  (cytosol)
   Genes: Cecum_out_p_ctg_gfa_seq_fa_len_circular__662304_660985
   KEGG R03319; MetaNetX MNXR108091

4. alpha-D-glucose 1,6-phosphomutase, EC 5.4.2.2, 2.7.5.1
   Glucose-1-phosphate ⇌ beta-D-Glucose 6-phosphate  (cytosol)
   Genes: Cecum_out_p_ctg_gfa_seq_fa_len_circular__662304_660985

5. D-Ribose 1,5-phosphomutase, EC 5.4.2.7, 2.7.5.6
   Ribose 1-phosphate ⇌ alpha-D-Ribose 5-phosphate  (cytosol)
   Genes: Cecum_out_p_ctg_gfa_seq_fa_len_circular__662304_660985 or Cecum_out_p_ctg_gfa_seq_fa_len_circular__964261_965412